iAH991 (opencobra/cobratoolbox): Methionine Metabolism
Organism: Bacteroides thetaiotaomicron VPI-5482
11 reactions and 10 genes.

1. O-acetylhomoserine (thiol)-lyase, EC 2.5.1.49
   O-Acetyl-L-homoserine + Hydrogen sulfide → H+ + Acetate + L-Homocysteine  (cytosol)
   Genes: BT_1923 or BT_2387

2. O-Acetyl-L-homoserine acetate-lyase (adding methanethiol)
   O-Acetyl-L-homoserine + Reduced thioredoxin + Thiosulfate ⇌ H+ + Acetate + L-Homocysteine + Oxidized thioredoxin + Sulfite  (cytosol)
   Genes: BT_1923 or BT_2387

3. adenosylhomocysteinase
   H2O + S-Adenosyl-L-homocysteine ⇌ Adenosine + L-Homocysteine  (cytosol)
   Genes: BT_2797

4. homocysteine S-methyltransferase, EC 2.1.1, 2.1.1.10
   L-Homocysteine + S-Adenosyl-L-methionine → H+ + S-Adenosyl-L-homocysteine + L-Methionine  (cytosol)
   Genes: BT_0180

5. S-adenosylhomocysteine nucleosidase reversible, EC 3.2.2.9
   H2O + S-Adenosyl-L-homocysteine ⇌ Adenine + S-Ribosyl-L-homocysteine  (cytosol)
   Genes: BT_4451

6. methionine adenosyltransferase, EC 2.5.1.6
   H2O + ATP(4-) + L-Methionine → phosphate + Diphosphate + S-Adenosyl-L-methionine  (cytosol)
   Genes: BT_3219

7. methionine oxidation (spontaneous)
   Hydrogen peroxide + L-Methionine → H2O + L-Methionine Sulfoxide  (cytosol)

8. L-methionine-S-oxide reductase, EC 1.8.4.13, 1.8.4.14
   Reduced thioredoxin + L-Methionine Sulfoxide → H2O + Oxidized thioredoxin + L-Methionine  (cytosol)
   Genes: BT_2499

9. 5-MethyltetrahydrofolateL-homocysteine S-methyltransferase
   L-Homocysteine + 5-Methyltetrahydrofolate ⇌ H+ + 5,6,7,8-Tetrahydrofolate + L-Methionine  (cytosol)
   Genes: BT_0180 or BT_0249 or BT_0342

10. O-succinylhomoserine lyase (H2S), EC 2.5.1.-, 2.5.1.48
   Hydrogen sulfide + O-Succinyl-L-homoserine ⇌ H+ + L-Homocysteine + Succinate  (cytosol)
   Genes: BT_1923 or BT_2387

11. homoserine O-succinyltransferase, EC 2.3.1.46
   L-Homoserine + Succinyl-CoA → CoA + O-Succinyl-L-homoserine  (cytosol)
   Genes: BT_2413